Nucleotide interconversion in Staphylococcus aureus subsp aureus TCH130
Subsystem of AGORA2 Staphylococcus aureus subsp aureus TCH130, a genome-scale metabolic model of Staphylococcus aureus subsp aureus TCH130, version 2.01. It holds 67 reactions and 29 genes.

1. 2,3-Cyclic UMP 3-nucleotidohydrolase (23PDE2), EC 3.1.4.16
   2,3-cyclic UMP(1-) + H2O → 3-UMP(2-) + H+  (cytosol)
   Genes: HMPREF0774_RS10535 or HMPREF0774_RS04330

2. 2,3-Cyclic CMP 3-nucleotidohydrolase (23PDE4), EC 3.1.4.16
   2,3-Cyclic CMP + H2O → 3-cmp + H+  (cytosol)
   Genes: HMPREF0774_RS04330 or HMPREF0774_RS10535

3. 2,3-Cyclic AMP 3-nucleotidohydrolase (23PDE7), EC 3.1.4.16
   2,3-Cyclic AMP + H2O → 3-AMP(2-) + H+  (cytosol)
   Genes: HMPREF0774_RS10535 or HMPREF0774_RS04330

4. 2,3-Cyclic GMP 3-nucleotidohydrolase (23PDE9), EC 3.1.4.16
   2,3-Cyclic GMP + H2O → 3-GMP + H+  (cytosol)
   Genes: HMPREF0774_RS10535 or HMPREF0774_RS04330

5. Adenylate Kinase (ADK1), EC 2.7.4.3
   AMP + ATP ⇌ 2 ADP  (cytosol)
   Genes: 548474.3.653_17.peg

6. adenylate kinase (Inorganic triphosphate) (ADK2), EC 2.7.4.3
   AMP + triphosphate(5-) ⇌ ADP + Diphosphate  (cytosol)
   Genes: HMPREF0774_RS07195

7. Adentylate Kinase (GTP) (ADK3), EC 2.7.4.10, 2.7.4.4
   AMP + GTP ⇌ ADP + GDP  (cytosol)
   Genes: 548474.3.653_17.peg

8. Adenylate Cyclase (ADNCYC), EC 4.6.1.1
   ATP → 3,5-cyclic AMP(1-) + Diphosphate  (cytosol)
   Genes: HMPREF0774_RS10640 or HMPREF0774_RS10640

9. ADPribose Diphosphatase (ADPRDP), EC 3.6.1.13
   ADPribose + H2O → AMP + 2 H+ + alpha-D-Ribose 5-phosphate  (cytosol)
   Genes: HMPREF0774_RS08185

10. 3, 5-Bisphosphate Nucleotidase (BPNT), EC 3.1.3.7, 3.1.3.97
   H2O + adenosine 3,5-bismonophosphate(4-) → AMP + phosphate  (cytosol)

11. ATPcytidine 5-Phosphotransferase (CYTDK1), EC 2.7.1.213, 2.7.1.48
   ATP + Cytidine → ADP + CMP + H+  (cytosol)
   Genes: HMPREF0774_RS07640

12. cytidine kinase (GTP) (CYTDK2), EC 2.7.1.213, 2.7.1.48
   Cytidine + GTP → CMP + GDP + H+  (cytosol)
   Genes: HMPREF0774_RS07640

13. Cytidylate Kinase (CMP) (CYTK1), EC 2.7.4.14, 2.7.4.25
   ATP + CMP ⇌ ADP + CDP  (cytosol)
   Genes: HMPREF0774_RS08290

14. adenylate kinase (CTP) (ADK5)
   AMP + CTP ⇌ ADP + CDP  (cytosol)
   Genes: 548474.3.653_17.peg

15. Nucleoside-Diphosphate Kinase (ATP:CDP) (NDPK3), EC 2.7.4.6
   ATP + CDP ⇌ ADP + CTP  (cytosol)
   Genes: HMPREF0774_RS08340

16. ribonucleoside-triphosphate reductase (CTP) (RNTR3), EC 1.17.4.2
   CTP + Reduced thioredoxin → dCTP + H2O + Oxidized thioredoxin  (cytosol)
   Genes: HMPREF0774_RS05230

17. adenylate kinase (dCTP) (ADK8)
   AMP + dCTP ⇌ ADP + dCDP  (cytosol)
   Genes: 548474.3.653_17.peg

18. Cytidylate Kinase (dCMP) (CYTK2), EC 2.7.4.13, 2.7.4.14, 2.7.4.25
   ATP + dCMP ⇌ ADP + dCDP  (cytosol)
   Genes: HMPREF0774_RS08290

19. Nucleoside-Diphosphate Kinase (ATP:dCDP) (NDPK7), EC 2.7.4.6
   ATP + dCDP ⇌ ADP + dCTP  (cytosol)
   Genes: HMPREF0774_RS08340

20. Ribonucleoside-Diphosphate Reductase (CDP) (RNDR3), EC 1.17.4.1
   CDP + Reduced thioredoxin → dCDP + H2O + Oxidized thioredoxin  (cytosol)
   Genes: HMPREF0774_RS11510 and HMPREF0774_RS11500 and HMPREF0774_RS11505

21. Deoxyuridine Kinase (ATP:Deoxyuridine) (DURIK1), EC 2.7.1.145, 2.7.1.21
   ATP + Deoxyuridine → ADP + dUMP + H+  (cytosol)
   Genes: HMPREF0774_RS13535

22. Thymidylate Synthase (TMDS), EC 2.1.1.45
   dUMP + 5,10-Methylenetetrahydrofolate → 7,8-Dihydrofolate + dTMP  (cytosol)
   Genes: 548474.3.881_20.peg

23. DTMP Kinase (DTMPK), EC 2.7.4.12, 2.7.4.13, 2.7.4.9
   ATP + dTMP → ADP + dTDP  (cytosol)
   Genes: HMPREF0774_RS15955

24. adenylate kinase (dTTP) (ADK10)
   AMP + dTTP ⇌ ADP + dTDP  (cytosol)
   Genes: 548474.3.653_17.peg

25. Nucleoside-Diphosphate Kinase (ATP:dTDP) (NDPK4), EC 2.7.4.6
   ATP + dTDP ⇌ ADP + dTTP  (cytosol)
   Genes: HMPREF0774_RS08340

26. Deoxyuridine Phosphorylase (DURIPP), EC 2.4.2.1, 2.4.2.2, 2.4.2.3, 2.4.2.4
   Deoxyuridine + phosphate ⇌ 2-Deoxy-D-ribose 1-phosphate + uracil  (cytosol)
   Genes: HMPREF0774_RS13440 or HMPREF0774_RS13450

27. Inosine hydrolase (INSH), EC 3.2.2.8
   H2O + Inosine → Hypoxanthine + D-ribose  (cytosol)
   Genes: HMPREF0774_RS15655

28. Nucleoside-Diphosphate Kinase (ATP:GDP) (NDPK1), EC 2.7.4.6
   ATP + GDP ⇌ ADP + GTP  (cytosol)
   Genes: HMPREF0774_RS08340

29. Nucleoside-Diphosphate Kinase (ATP:UDP) (NDPK2), EC 2.7.4.6
   ATP + UDP ⇌ ADP + UTP  (cytosol)
   Genes: 548474.3.840_16.peg

30. CTP Synthase (NH3) (CTPS1), EC 6.3.4.2
   ATP + Ammonium + UTP → ADP + CTP + 2 H+ + phosphate  (cytosol)
   Genes: HMPREF0774_RS13495

31. UTPcytidine 5-phosphotransferase (CYTDK4), EC 2.7.1.48
   Cytidine + UTP → CMP + H+ + UDP  (cytosol)
   Genes: HMPREF0774_RS07640

32. ribonucleoside-triphosphate reductase (UTP) (RNTR4), EC 1.17.4.2
   Reduced thioredoxin + UTP → dUTP + H2O + Oxidized thioredoxin  (cytosol)
   Genes: HMPREF0774_RS05230

33. adenylate kinase (dUTP) (ADK11)
   AMP + dUTP ⇌ ADP + dUDP  (cytosol)
   Genes: 548474.3.653_17.peg

34. Nucleoside-Diphosphate Kinase (ATP:dUDP) (NDPK6), EC 2.7.4.6
   ATP + dUDP ⇌ ADP + dUTP  (cytosol)
   Genes: HMPREF0774_RS08340

35. Uridine triphosphate:AMP phosphotransferase (UTPATPT), EC 2.7.4.10
   AMP + UTP ⇌ ADP + UDP  (cytosol)
   Genes: 548474.3.653_17.peg

36. 5-Nucleotidase (AMP) (NTD7), EC 3.1.3.5
   AMP + H2O → Adenosine + phosphate  (cytosol)
   Genes: HMPREF0774_RS04635

37. Purine-Nucleoside Phosphorylase (Adenosine) (PUNP1), EC 2.4.2.1
   Adenosine + phosphate ⇌ Adenine + alpha-D-Ribose 1-phosphate  (cytosol)
   Genes: HMPREF0774_RS13440

38. Purine-Nucleoside Phosphorylase (Xanthosine) (PUNP7), EC 2.4.2.-, 2.4.2.1
   phosphate + xanthosine ⇌ alpha-D-Ribose 1-phosphate + Xanthine  (cytosol)
   Genes: HMPREF0774_RS13440

39. Ribonucleoside-Diphosphate Reductase (ADP) (RNDR1), EC 1.17.4.1
   ADP + Reduced thioredoxin → dADP + H2O + Oxidized thioredoxin  (cytosol)
   Genes: HMPREF0774_RS11510 and HMPREF0774_RS11505 and HMPREF0774_RS11500

40. adenylate kinase (dATP) (ADK7)
   AMP + dATP ⇌ ADP + dADP  (cytosol)
   Genes: 548474.3.653_17.peg

41. guanylate kinase (GMPdATP) (GK2), EC 2.7.4.8
   dATP + GMP ⇌ dADP + GDP  (cytosol)
   Genes: HMPREF0774_RS09620

42. Nucleoside-Diphosphate Kinase (ATP:dADP) (NDPK8), EC 2.7.4.6
   ATP + dADP ⇌ ADP + dATP  (cytosol)
   Genes: HMPREF0774_RS08340

43. ATP:AMP Phosphotransferase Ec:2.7.4.11 (r0345)
   ATP + dAMP(2-) ⇌ ADP + dADP  (cytosol)
   Genes: HMPREF0774_RS07195

44. Ribonucleoside-Diphosphate Reductase (GDP) (RNDR2), EC 1.17.4.1
   GDP + Reduced thioredoxin → dGDP + H2O + Oxidized thioredoxin  (cytosol)
   Genes: HMPREF0774_RS11505 and HMPREF0774_RS11500 and HMPREF0774_RS11510

45. adenylate kinase (dGTP) (ADK9)
   AMP + dGTP ⇌ ADP + dGDP  (cytosol)
   Genes: 548474.3.653_17.peg

46. Deoxyguanylate Kinase (dGMP:ATP) (DGK1), EC 2.7.4.12, 2.7.4.13, 2.7.4.8
   ATP + dGMP ⇌ ADP + dGDP  (cytosol)
   Genes: HMPREF0774_RS09620

47. Nucleoside-Diphosphate Kinase (ATP:dGDP) (NDPK5), EC 2.7.4.6
   ATP + dGDP ⇌ ADP + dGTP  (cytosol)
   Genes: HMPREF0774_RS08340

48. Ribonucleoside-Diphosphate Reductase (UDP) (RNDR4), EC 1.17.4.1
   Reduced thioredoxin + UDP → dUDP + H2O + Oxidized thioredoxin  (cytosol)
   Genes: HMPREF0774_RS11510 and HMPREF0774_RS11505 and HMPREF0774_RS11500

49. ribonucleoside-triphosphate reductase (ATP) (RNTR1), EC 1.17.4.2
   ATP + Reduced thioredoxin → dATP + H2O + Oxidized thioredoxin  (cytosol)
   Genes: HMPREF0774_RS05230

50. ribonucleoside-triphosphate reductase (GTP) (RNTR2), EC 1.17.4.2
   GTP + Reduced thioredoxin → dGTP + H2O + Oxidized thioredoxin  (cytosol)
   Genes: HMPREF0774_RS05230

51. Thymidine Kinase (ATP:Thymidine) (TMDK1), EC 2.7.1.145, 2.7.1.21
   ATP + Thymidine → ADP + dTMP + H+  (cytosol)
   Genes: HMPREF0774_RS13535

52. uridylate kinase (UMP) (URIDK1), EC 2.7.4.22
   ATP + UMP → ADP + UDP  (cytosol)

53. Adenylosuccinate Synthase (ADSS), EC 6.3.4.4
   L-aspartate + GTP + IMP → N6-(1,2-Dicarboxyethyl)-AMP + GDP + 2 H+ + phosphate  (cytosol)
   Genes: 548474.3.141.peg

54. ITPcytidine 5-phosphotransferase (CYTDK3), EC 2.7.4.14
   Cytidine + ITP(3-) → CMP + H+ + IDP(3-)  (cytosol)
   Genes: HMPREF0774_RS08290

55. Nucleoside-Diphosphate Kinase (ATP:IDP) (NDPK9), EC 2.7.4.6
   ATP + IDP(3-) ⇌ ADP + ITP(3-)  (cytosol)
   Genes: HMPREF0774_RS08340

56. Deoxyadenosine Kinase (DADNK), EC 2.7.1.145, 2.7.1.74, 2.7.1.76
   ATP + 2-deoxyadenosine → ADP + dAMP(2-) + H+  (cytosol)
   Genes: (HMPREF0774_RS14730 or HMPREF0774_RS14725) and (HMPREF0774_RS14725 or HMPREF0774_RS14730)

57. 5-Nucleotidase (dAMP) (NTD6), EC 3.1.3.5, 3.1.3.89
   dAMP(2-) + H2O → 2-deoxyadenosine + phosphate  (cytosol)
   Genes: HMPREF0774_RS04635

58. Guanylate Kinase (GMP:ATP) (GK1), EC 2.7.4.8
   ATP + GMP ⇌ ADP + GDP  (cytosol)
   Genes: HMPREF0774_RS09620

59. GMP Reductase (GMPR), EC 1.7.1.7
   GMP + 2 H+ + NADPH → IMP + NADP+ + Ammonium  (cytosol)
   Genes: 548474.3.968.peg

60. IMP Dehydrogenase (IMPD), EC 1.1.1.205
   H2O + IMP + NAD+ → H+ + NADH + Xanthosine 5-phosphate  (cytosol)
   Genes: 548474.3.1794_19.peg

61. GMP Synthase (GMPS2), EC 6.3.5.2
   ATP + L-glutamine + H2O + Xanthosine 5-phosphate → AMP + L-glutamate + GMP + 2 H+ + Diphosphate  (cytosol)
   Genes: 548474.3.1793_17.peg

62. 5-Nucleotidase (GMP) (NTD9), EC 3.1.3.5
   GMP + H2O → Guanosine + phosphate  (cytosol)
   Genes: HMPREF0774_RS04635

63. Guanosine ribohydrolase (GNNUC), EC 3.2.2.1
   Guanosine + H2O → Guanine + D-ribose  (cytosol)
   Genes: HMPREF0774_RS15655

64. 5-Nucleotidase (XMP) (NTD10), EC 3.1.3.5
   H2O + Xanthosine 5-phosphate → phosphate + xanthosine  (cytosol)
   Genes: HMPREF0774_RS04635

65. Xanthosine hydrolase (XTSNH), EC 3.2.2.8
   H2O + xanthosine → D-ribose + Xanthine  (cytosol)
   Genes: HMPREF0774_RS15655

66. 5-Nucleotidase (dGMP) (NTD8), EC 3.1.3.5, 3.1.3.89
   dGMP + H2O → Deoxyguanosine + phosphate  (cytosol)
   Genes: HMPREF0774_RS04635

67. ATP:Deoxyguanosine 5-Phosphotransferase (r0456), EC 2.7.1.113
   ATP + Deoxyguanosine → ADP + dGMP + H+  (cytosol)
   Genes: (HMPREF0774_RS14730 or HMPREF0774_RS14725) and (HMPREF0774_RS14730 or HMPREF0774_RS14725)